De Novo Triacylglycerol Biosynthesis TG(16:1(9Z)/20:4(8Z,11Z,14Z,17Z)/22:5(7Z,10Z,13Z,16Z,19Z)) (SMP0021606, PW022481)

Organism: Homo sapiens
Category: Metabolic

Description
A triglyceride (TG, triacylglycerol, TAG, or triacylglyceride) is an ester derived from glycerol and three fatty acids. Triglycerides are the main constituents of body fat in humans and other animals, as well as vegetable fat. They are also present in the blood to enable the bidirectional transference of adipose fat and blood glucose from the liver, and are a major component of human skin oils. (Wikipedia) De novo biosynthesis of triglycerides is also known as the phosphatidic acid pathway, and it is mainly associated with the liver and adipose tissue. All membrane-localized enzymes are coloured dark green in the image. First, dihydroxyacetone phosphate (or glycerone phosphate) from glycolysis is used by the cytosolic enzyme glycerol-3-phosphate dehydrogenase [NAD(+)] to synthesize sn-glycerol 3-phosphate. Second, the mitochondrial outer membrane enzyme glycerol-3-phosphate acyltransferase esterifies an acyl-group to the sn-1 position of sn-glycerol 3-phosphate to form 1-acyl-sn-glycerol 3-phosphate (lysophosphatidic acid or LPA). The next three steps are localized to the endoplasmic reticulum membrane. The enzyme 1-acyl-sn-glycerol-3-phosphate acyltransferase converts LPA into phosphatidic acid (1,2-diacyl-sn-glycerol 3-phosphate) by esterifying an acyl-group to the sn-2 position of the glycerol backbone. Next, magnesium-dependent phosphatidate phosphatase catalyzes the conversion of phosphatidic acid into diacylglycerol. Last, the enzyme diacylglycerol O-acyltransferase synthesizes triacylglycerol from diacylglycerol and a fatty acyl-CoA.

Reactions and transport
1. NADH + Dihydroxyacetone phosphate + Hydrogen Ion => NAD + Glycerol 3-phosphate; catalyst: Glycerol-3-phosphate dehydrogenase [NAD(+)], cytoplasmic (GPD1)
2. Palmitoleyl-CoA + Glycerol 3-phosphate => Coenzyme A + LPA(16:1(9Z)/0:0); catalyst: Glycerol-3-phosphate acyltransferase 1, mitochondrial (GPAM)
3. LPA(16:1(9Z)/0:0) + Eicosatetraenoyl-CoA => Coenzyme A + PA(16:1(9Z)/20:4(8Z,11Z,14Z,17Z)); catalyst: 1-acyl-sn-glycerol-3-phosphate acyltransferase alpha (AGPAT1)
4. Water + PA(16:1(9Z)/20:4(8Z,11Z,14Z,17Z)) => DG(16:1(9Z)/20:4(8Z,11Z,14Z,17Z)/0:0) + Phosphate; catalyst: Phosphatidate phosphatase LPIN1 (LPIN1)
5. Clupanodonoyl-CoA + DG(16:1(9Z)/20:4(8Z,11Z,14Z,17Z)/0:0) => Coenzyme A + TG(16:1(9Z)/20:4(8Z,11Z,14Z,17Z)/22:5(7Z,10Z,13Z,16Z,19Z)); catalyst: Diacylglycerol O-acyltransferase 1 (DGAT1)

Linked pathways
Glycolysis via Dihydroxyacetone phosphate

Proteins
Glycerol-3-phosphate acyltransferase 1, mitochondrial (GPAM, Q9HCL2); Glycerol-3-phosphate dehydrogenase [NAD(+)], cytoplasmic (GPD1, P21695); 1-acyl-sn-glycerol-3-phosphate acyltransferase alpha (AGPAT1, Q99943); Diacylglycerol O-acyltransferase 1 (DGAT1, O75907); Phosphatidate phosphatase LPIN1 (LPIN1, Q14693)

Metabolites
Clupanodonoyl-CoA; Coenzyme A; DG(16:1(9Z)/20:4(8Z,11Z,14Z,17Z)/0:0); Dihydroxyacetone phosphate; Eicosatetraenoyl-CoA; Glycerol 3-phosphate; Hydrogen Ion; LPA(16:1(9Z)/0:0); NAD; NADH; PA(16:1(9Z)/20:4(8Z,11Z,14Z,17Z)); Palmitoleyl-CoA; Phosphate; TG(16:1(9Z)/20:4(8Z,11Z,14Z,17Z)/22:5(7Z,10Z,13Z,16Z,19Z)); Water

References
PMID 18238778, PMID 21873652, PMID 16214399, PMID 8944226, PMID 24549054, PMID 7772607, PMID 14702039, PMID 17974005